EMBL GEMs Mycoplasma columbinum ATCC 29257: Sterol Biosynthesis
Organism: Mycoplasma columbinum ATCC 29257
3 reactions.
The model file names no subsystems; reactions are grouped by the subsystem or pathway that their identifiers have in BiGG, VMH, KEGG or MetaCyc, so a group may be only a fragment of its pathway.

1. Mevalonate kinase  utp, EC 2.7.1.36
   UTP + R Mevalonate => H+ + UDP + R 5 Phosphomevalonate  (cytosol)

2. Phosphomevalonate kinase, EC 2.7.4.2
   ATP + R 5 Phosphomevalonate => ADP + R 5 Diphosphomevalonate  (cytosol)

3. Diphosphomevalonate decarboxylase, EC 4.1.1.33
   ATP + R 5 Diphosphomevalonate => ADP + CO2 + Isopentenyl diphosphate + Phosphate  (cytosol)